One subsystem of miBC2022_Anaerocaecibacter_muris_CLA_AA_M11-draft (thh32/MiMiC2), a genome-scale metabolic model of an organism or community that the file does not name: 3 reactions and 1 gene.

reaction | equation | compartment | EC | gene rule | PMID
L-Leucine:2-oxoglutarate aminotransferase | 2-Oxoglutarate + L-Leucine <=> L-Glutamate + 4MOP | cytosol | 2.6.1.42 | NODE_8_length_73368_cov_449.581640_57733_56696 | -
L-Valine:2-oxoglutarate aminotransferase | 2-Oxoglutarate + L-Valine <=> L-Glutamate + 3-Methyl-2-oxobutanoate | cytosol | 2.6.1.42 | NODE_8_length_73368_cov_449.581640_57733_56696 | -
L-Isoleucine:2-oxoglutarate aminotransferase | 2-Oxoglutarate + L-Isoleucine <=> L-Glutamate + 3MOP | cytosol | 2.6.1.42 | NODE_8_length_73368_cov_449.581640_57733_56696 | -

Subsystem: L-leucine degradation I